One subsystem of Bacteroides eggerthii DSM 20697 (cgj-tang/MAMBO_MCMC_run), a genome-scale metabolic model of Bacteroides eggerthii DSM 20697: 9 reactions and 9 genes.
The model file names no subsystems; reactions are grouped by the subsystem or pathway that their identifiers have in BiGG, VMH, KEGG or MetaCyc, so a group may be only a fragment of its pathway.

1. L-2-amino-3-oxobutanoate decarboxylation (spontaneous), EC 1.1.1.381
   L-2-amino-3-oxobutanoic acid + H+ => ammonioacetone + CO2  (cytosol)

2. diaminopimelate epimerase, EC 5.1.1.7
   LL-2,6-Diaminoheptanedioate <=> meso-2,6-Diaminoheptanedioate  (cytosol)
   Genes: 483216.6.peg.2425

3. diaminopimelate decarboxylase, EC 4.1.1.20
   meso-2,6-Diaminoheptanedioate + H+ => CO2 + L-lysinium(1+)  (cytosol)
   Genes: 483216.6.peg.1300

4. homoserine dehydrogenase (NADPH), EC 1.1.1.3
   L-homoserine + NADP+ <=> L-Aspartate 4-semialdehyde + H+ + NADPH  (cytosol)
   Genes: 483216.6.peg.639

5. aspartate-semialdehyde dehydrogenase, EC 1.2.1.11
   L-Aspartate 4-semialdehyde + NADP+ + phosphate <=> 4-Phospho-L-aspartate + H+ + NADPH  (cytosol)
   Genes: 483216.6.peg.3308

6. dihydrodipicolinate synthase, EC 4.3.3.7
   L-Aspartate 4-semialdehyde + pyruvate => 2,3-Dihydrodipicolinate + 2 H2O + H+  (cytosol)
   Genes: 483216.6.peg.2290

7. dihydrodipicolinate reductase (NADPH), EC 1.3.1.26
   2,3-Dihydrodipicolinate + H+ + NADPH => NADP+ + 2,3,4,5-Tetrahydrodipicolinate  (cytosol)
   Genes: 483216.6.peg.3150

8. homoserine kinase, EC 2.7.1.39
   ATP + L-homoserine => ADP + H+ + O-phosphonato-L-homoserine(2-)  (cytosol)
   Genes: 483216.6.peg.2363 or 483216.6.peg.640

9. threonine synthase, EC 4.2.3.1
   H2O + O-phosphonato-L-homoserine(2-) => phosphate + L-threonine  (cytosol)
   Genes: 483216.6.peg.641

Subsystem: Threonine and Lysine Metabolism